One subsystem of MGYG000315127.gff (ParkinsonLab/ChickenGIT_modeling), a genome-scale metabolic model of an organism or community that the file does not name: 3 reactions and 3 genes.

reaction | equation | compartment | EC | gene rule | PMID
Acetaldehyde:NADP+ oxidoreductase | H2O + NADP + Acetaldehyde -> 2 H+ + Acetate + NADPH | cytosol | 1.2.1.5 | MGYG000315127_13_36940_38364 | -
Carnitine:NAD+ 3-oxidoreductase | NAD + Carnitine <-> H+ + NADH + 3-Dehydrocarnitine | cytosol | 1.1.1.108 | MGYG000315127_44_13416_12463 | -
6-Oxohexanoate:NADP oxidoreductase | H2O + NADP + 6-Oxohexanoate <-> 2 H+ + NADPH + Adipate | cytosol | 1.2.1.63 | MGYG000315127_13_36934_38364 | -

Subsystem: L-carnitine degradation III